One subsystem of lane122s000540_bin.1.p (franciscozorrilla/soil_auxo), a genome-scale metabolic model of an organism or community that the file does not name: 29 reactions and 18 genes.
The model file names no subsystems; reactions are grouped by the subsystem or pathway that their identifiers have in BiGG, VMH, KEGG or MetaCyc, so a group may be only a fragment of its pathway.

reaction | equation | compartment | EC | gene rule | PMID
4 aminobutyrate reversible transport in via proton symport | 4-Aminobutanoate [extracellular space] + H+ [extracellular space] → 4-Aminobutanoate [cytosol] + H+ [cytosol] | several | - | NODE_111_length_17664_cov_15_077387_1 | -
Acetaldehyde reversible transport | Acetaldehyde [extracellular space] ⇌ Acetaldehyde [cytosol] | several | - | none (spontaneous) | -
Transport of N-Acetyl-L-Glutamate, Diffusion | N-Acetyl-L-glutamate [cytosol] ⇌ N-Acetyl-L-glutamate [extracellular space] | several | - | - | -
Acetate transporter | Acetate [extracellular space] → Acetate [cytosol] | several | - | NODE_151_length_4764_cov_17_455302_4 | -
L arganine reversible transport via proton symport | L-Arginine [extracellular space] + H+ [extracellular space] → L-Arginine [cytosol] + H+ [cytosol] | several | - | NODE_10_length_151200_cov_15_114807_134 | -
Benzoate transport (diffusion) | Benzoate [extracellular space] ⇌ Benzoate [cytosol] | several | - | none (spontaneous) | -
Citrate reversible transport via symport | Citrate [extracellular space] + H+ [extracellular space] → Citrate [cytosol] + H+ [cytosol] | several | - | NODE_210_length_1133_cov_5_781250_1 | -
CO2 transporter via diffusion | CO2 [extracellular space] ⇌ CO2 [cytosol] | several | - | none (spontaneous) | -
Deoxyadenosine transport in via proton symport | Deoxyadenosine [extracellular space] + H+ [extracellular space] → Deoxyadenosine [cytosol] + H+ [cytosol] | several | - | NODE_17_length_111341_cov_17_048533_55 | -
Deoxyribose transport via ABC system | ATP [cytosol] + Deoxyribose [extracellular space] + H2O [cytosol] → ADP [cytosol] + Deoxyribose [cytosol] + H+ [cytosol] + Phosphate [cytosol] | several | - | NODE_32_length_74603_cov_17_615396_22 and NODE_32_length_74603_cov_17_615396_24 and NODE_56_length_44166_cov_15_693529_33 | -
Glycolate transport via proton symport, reversible | Glycolate [extracellular space] + H+ [extracellular space] → Glycolate [cytosol] + H+ [cytosol] | several | - | NODE_3_length_236064_cov_15_138711_48 | -
Guanosine transport in via proton symport | Guanosine [extracellular space] + H+ [extracellular space] → Guanosine [cytosol] + H+ [cytosol] | several | - | NODE_17_length_111341_cov_17_048533_55 | -
H2O transport via diffusion | H2O [extracellular space] ⇌ H2O [cytosol] | several | - | none (spontaneous) | -
Potassium reversible transport  via proton symport | H+ [extracellular space] + Potassium [extracellular space] → H+ [cytosol] + Potassium [cytosol] | several | - | NODE_24_length_94849_cov_14_996529_46 | -
Lactose transport via proton symport | H+ [extracellular space] + Lactose [extracellular space] → H+ [cytosol] + Lactose [cytosol] | several | - | - | -
L lysine reversible transport via proton symport | H+ [extracellular space] + L-Lysine [extracellular space] → H+ [cytosol] + L-Lysine [cytosol] | several | - | NODE_5_length_194480_cov_15_823300_10 | -
L lactate reversible transport via proton symport | H+ [extracellular space] + L-Lactate [extracellular space] → H+ [cytosol] + L-Lactate [cytosol] | several | - | NODE_3_length_236064_cov_15_138711_48 | -
Maltotetraose transport via ABC system | ATP [cytosol] + H2O [cytosol] + Maltotetraose [extracellular space] → ADP [cytosol] + H+ [cytosol] + Maltotetraose [cytosol] + Phosphate [cytosol] | several | 3.6.3 | NODE_47_length_52559_cov_16_164132_34 | -
Sodium proton antiporter  HNA is 11 | H+ [extracellular space] + Sodium [cytosol] → H+ [cytosol] + Sodium [extracellular space] | several | - | NODE_1_length_358240_cov_15_196570_45 or NODE_21_length_97244_cov_15_374191_27 | -
NO transport (diffusion) | Nitric oxide [extracellular space] ⇌ Nitric oxide [cytosol] | several | - | - | -
Heme transport | Protoheme [extracellular space] ⇌ Protoheme [cytosol] | several | - | - | -
L-phenylalanine transport via diffusion (extracellular to cytosol) | L-Phenylalanine [extracellular space] ⇌ L-Phenylalanine [cytosol] | several | - | - | -
Phosphate reversible transport via symport | H+ [extracellular space] + Phosphate [extracellular space] → H+ [cytosol] + Phosphate [cytosol] | several | - | NODE_7_length_170295_cov_15_512772_114 | -
L proline reversible transport via proton symport | H+ [extracellular space] + L-Proline [extracellular space] → H+ [cytosol] + L-Proline [cytosol] | several | - | NODE_3_length_236064_cov_15_138711_15 | -
Spermidine transport in via proton antiport | H+ [extracellular space] + Spermidine [cytosol] → H+ [cytosol] + Spermidine [extracellular space] | several | - | NODE_40_length_63422_cov_16_964670_10 | -
Succinate transport via proton symport | H+ [extracellular space] + Succinate [extracellular space] → H+ [cytosol] + Succinate [cytosol] | several | - | NODE_13_length_138185_cov_16_919143_16 | -
Thymine reversible transport via facilated diffusion | Thymine [extracellular space] ⇌ Thymine [cytosol] | several | - | - | -
Xanthosine transport in via proton symport | H+ [extracellular space] + Xanthosine [extracellular space] → H+ [cytosol] + Xanthosine [cytosol] | several | - | NODE_17_length_111341_cov_17_048533_55 | -
Major Facilitator(MFS) TCDB:2.A.1.44.1 | L-Homoserine [extracellular space] ⇌ L-Homoserine [cytosol] | several | - | - | -

Subsystem: Transport, extracellular